One subsystem of SRR9220488.asm1 (Gibbons-Lab/2021_microbiome_course_data), a genome-scale metabolic model of an organism or community that the file does not name: 8 reactions and 3 genes.
The model file names no subsystems; reactions are grouped by the subsystem or pathway that their identifiers have in BiGG, VMH, KEGG or MetaCyc, so a group may be only a fragment of its pathway.

1. FMN dependent monooxygenase  ethanesulfonate
   Ethanesulfonate + Flavin mononucleotide reduced C17H21N4O9P + O2 → Acetaldehyde + FMN C17H19N4O9P + H2O + H+ + Sulfite  (cytosol)
   Genes: k141_78_92

2. Sulfite reductase  NADPH2, EC 1.8.1.2
   3 H2O + Hydrogen sulfide + 3 NADP+ ⇌ 5 H+ + 3 NADPH + Sulfite  (cytosol)
   Genes: k141_86_107 or k141_86_108

3. FMN dependent monooxygenase  butanesulfonate
   Butanesulfonate + Flavin mononucleotide reduced C17H21N4O9P + O2 → Butanal + FMN C17H19N4O9P + H2O + H+ + Sulfite  (cytosol)
   Genes: k141_78_92

4. FMN dependent monooxygenase  hexanesulfonate
   Flavin mononucleotide reduced C17H21N4O9P + Hexanesulfonate + O2 → FMN C17H19N4O9P + H2O + H+ + Hexanal + Sulfite  (cytosol)
   Genes: k141_78_92

5. FMN dependent monooxygenase  taurine
   Flavin mononucleotide reduced C17H21N4O9P + O2 + Taurine → Aminoacetaldehyde C2H5NO + FMN C17H19N4O9P + H2O + H+ + Sulfite  (cytosol)
   Genes: k141_78_92

6. FMN dependent monooxygenase  sulfoacetate
   Flavin mononucleotide reduced C17H21N4O9P + O2 + Sulfoacetate → FMN C17H19N4O9P + Glyoxylate + H2O + H+ + Sulfite  (cytosol)
   Genes: k141_78_92

7. FMN dependent monooxygenase  isethionate
   Flavin mononucleotide reduced C17H21N4O9P + Isethionate + O2 → FMN C17H19N4O9P + Glycolaldehyde + H2O + H+ + Sulfite  (cytosol)
   Genes: k141_78_92

8. FmnRD dependent monooxygenase  methanesulfonate
   Flavin mononucleotide reduced C17H21N4O9P + Methanesulfonate + O2 → Formaldehyde + FMN C17H19N4O9P + H2O + H+ + Sulfite  (cytosol)
   Genes: k141_78_92

Subsystem: Phosphate and sulfur